# Metabolic pathways - Mycoplasmopsis columbina
KEGG pathway mcom01100
Organism: Mycoplasmopsis columbina (Prokaryotes > Bacteria > Mycoplasmatota > Mycoplasmopsis)
The steps and any description are KEGG's general ones. This genome's genes are matched to them by orthology.
Only part of this genome's gene assignments is listed here.
Class: Pathway map

## Glycolysis, core module involving three-carbon compounds (module M00002, complete in this genome)
1) Glycerone phosphate <=> D-Glyceraldehyde 3-phosphate. D-Glyceraldehyde 3-phosphate <=> Glycerone phosphate (R01015, EC 5.3.1.1). Catalysed by triosephosphate isomerase (TIM): tpiA (NCTC10178_00346).
2) D-Glyceraldehyde 3-phosphate <=> 3-Phospho-D-glyceroyl phosphate. D-Glyceraldehyde 3-phosphate + Orthophosphate + NAD+ <=> 3-Phospho-D-glyceroyl phosphate + NADH + H+ (R01061, EC 1.2.1.12). Catalysed by glyceraldehyde 3-phosphate dehydrogenase (phosphorylating): gap (NCTC10178_00115).
3) 3-Phospho-D-glyceroyl phosphate <=> 3-Phospho-D-glycerate. ATP + 3-Phospho-D-glycerate <=> ADP + 3-Phospho-D-glyceroyl phosphate (R01512, EC 2.7.2.3). Catalysed by phosphoglycerate kinase: pgk (NCTC10178_00384).
4) 3-Phospho-D-glycerate <=> 2-Phospho-D-glycerate. 2-Phospho-D-glycerate <=> 3-Phospho-D-glycerate (R01518, EC 5.4.2.12). Catalysed by 2,3-bisphosphoglycerate-independent phosphoglycerate mutase: pgam (NCTC10178_00409).
5) 2-Phospho-D-glycerate <=> Phosphoenolpyruvate. 2-Phospho-D-glycerate <=> Phosphoenolpyruvate + H2O (R00658, EC 4.2.1.11). Catalysed by enolase 1/2/3: eno (NCTC10178_00437).
6) Phosphoenolpyruvate <=> Pyruvate. ATP + Pyruvate <=> ADP + Phosphoenolpyruvate (R00200, EC 2.7.1.40). Catalysed by pyruvate kinase: pyk (NCTC10178_00501).

## Phosphate acetyltransferase-acetate kinase pathway, acetyl-CoA => acetate (module M00579, complete in this genome)
1) Acetyl-CoA <=> Acetyl phosphate. Acetyl-CoA + Orthophosphate <=> CoA + Acetyl phosphate (R00230, EC 2.3.1.8). Catalysed by phosphate acetyltransferase: pta_1 (NCTC10178_00246), pta_2 (NCTC10178_00506).
2) Acetyl phosphate <=> Acetate. ATP + Acetate <=> ADP + Acetyl phosphate (R00315, EC 2.7.2.1). Catalysed by acetate kinase: MCYN0802 (NCTC10178_00247), ackA (NCTC10178_00505).

## Pyrimidine ribonucleotide biosynthesis, UMP => UDP/UTP,CDP/CTP (module M00052, partly present)
1) UMP <=> UDP. ATP + UMP <=> ADP + UDP (R00158, EC 2.7.4.22). Catalysed by uridylate kinase: pyrH (NCTC10178_00043).
2) UDP <=> UTP. Reaction R00156.
3) UTP <=> CTP. ATP + UTP + Ammonia <=> ADP + Orthophosphate + CTP (R00571, EC 6.3.4.2). Catalysed by CTP synthase: pyrG (NCTC10178_00453). Alternatively: ATP + UTP + L-Glutamine + H2O <=> ADP + Orthophosphate + CTP + L-Glutamate (R00573, EC 6.3.4.2). Catalysed by CTP synthase: pyrG.
4) CTP <=> CDP. Reaction R00570.

## C1-unit interconversion, prokaryotes (module M00140, partly present)
1) Tetrahydrofolate <=> 5,10-Methylenetetrahydrofolate. 5,10-Methylenetetrahydrofolate + Glycine + H2O <=> Tetrahydrofolate + L-Serine (R00945, EC 2.1.2.1). Catalysed by glycine hydroxymethyltransferase: MCYN0465 (NCTC10178_00087).
2) 5,10-Methylenetetrahydrofolate <=> 5,10-Methenyltetrahydrofolate. 5,10-Methylenetetrahydrofolate + NADP+ <=> 5,10-Methenyltetrahydrofolate + NADPH (R01220, EC 1.5.1.5). Catalysed by methylenetetrahydrofolate dehydrogenase (NADP+) / methenyltetrahydrofolate cyclohydrolase: folD (NCTC10178_00507).
3) 5,10-Methenyltetrahydrofolate <=> 10-Formyltetrahydrofolate. 5,10-Methenyltetrahydrofolate + H2O <=> 10-Formyltetrahydrofolate + H+ (R01655, EC 3.5.4.9). Catalysed by methylenetetrahydrofolate dehydrogenase (NADP+) / methenyltetrahydrofolate cyclohydrolase: folD.
4) 10-Formyltetrahydrofolate <=> Tetrahydrofolate. Reaction R00943.

## Methionine degradation (module M00035, partly present)
1) L-Methionine <=> S-Adenosyl-L-methionine. Orthophosphate + Diphosphate + S-Adenosyl-L-methionine <=> ATP + L-Methionine + H2O (R00177, EC 2.5.1.6). Catalysed by S-adenosylmethionine synthetase: metK (NCTC10178_00427).
2) S-Adenosyl-L-methionine <=> S-Adenosyl-L-homocysteine. S-Adenosyl-L-methionine + DNA cytosine <=> S-Adenosyl-L-homocysteine + 5-Methylcytosine in DNA (R04858, EC 2.1.1.37). Catalysed by DNA (cytosine-5)-methyltransferase 1: banIM (NCTC10178_00353), hpaIIM (NCTC10178_00619).
3) S-Adenosyl-L-homocysteine <=> L-Homocysteine. Reaction R00192.
4) L-Serine + L-Homocysteine <=> L-Cystathionine. Reaction R01290.

## Further reactions
D-Ribose 5-phosphate <=> D-Ribulose 5-phosphate (R01056, EC 5.3.1.6). Catalysed by ribose 5-phosphate isomerase B: rpiB (NCTC10178_00600).
D-Xylulose 5-phosphate <=> D-Ribulose 5-phosphate. D-Ribulose 5-phosphate <=> D-Xylulose 5-phosphate (R01529, EC 5.1.3.1). Catalysed by ribulose-phosphate 3-epimerase: rpe (NCTC10178_00580).
GTP <=> Formamidopyrimidine nucleoside triphosphate. GTP + H2O <=> Formamidopyrimidine nucleoside triphosphate (R00428, EC 3.5.4.16). Catalysed by GTP cyclohydrolase I: NCTC10178_00284.
Formamidopyrimidine nucleoside triphosphate <=> 2,5-Diaminopyrimidine nucleoside triphosphate. Formamidopyrimidine nucleoside triphosphate + H2O <=> 2,5-Diaminopyrimidine nucleoside triphosphate + Formate (R05046, EC 3.5.4.16). Catalysed by GTP cyclohydrolase I: NCTC10178_00284.
2,5-Diaminopyrimidine nucleoside triphosphate <=> 2,5-Diamino-6-(5'-triphosphoryl-3',4'-trihydroxy-2'-oxopentyl)-amino-4-oxopyrimidine (R05048, EC 3.5.4.16). Catalysed by GTP cyclohydrolase I: NCTC10178_00284.
2,5-Diamino-6-(5'-triphosphoryl-3',4'-trihydroxy-2'-oxopentyl)-amino-4-oxopyrimidine <=> 7,8-Dihydroneopterin 3'-triphosphate. 7,8-Dihydroneopterin 3'-triphosphate + H2O <=> 2,5-Diamino-6-(5'-triphosphoryl-3',4'-trihydroxy-2'-oxopentyl)-amino-4-oxopyrimidine (R04639, EC 3.5.4.16). Catalysed by GTP cyclohydrolase I: NCTC10178_00284.
L-Glutamate <=> L-Glutamyl-tRNA(Glu). tRNA(Glu) + L-Glutamate + ATP <=> L-Glutamyl-tRNA(Glu) + Diphosphate + AMP (R05578, EC 6.1.1.24). Catalysed by nondiscriminating glutamyl-tRNA synthetase: gltX (NCTC10178_00199).
Glycine <=> Ammonia. Glycine + Tetrahydrofolate + NAD+ <=> 5,10-Methylenetetrahydrofolate + Ammonia + CO2 + NADH + H+ (R01221, EC 1.4.1.27). Catalysed by dihydrolipoyl dehydrogenase: pdhD (NCTC10178_00487).
Uridine <=> alpha-D-Ribose 1-phosphate. Uridine + Orthophosphate <=> Uracil + alpha-D-Ribose 1-phosphate (R01876, EC 2.4.2.2). Catalysed by pyrimidine-nucleoside phosphorylase: pdp (NCTC10178_00351).
Guanosine <=> alpha-D-Ribose 1-phosphate. Guanosine + Orthophosphate <=> Guanine + alpha-D-Ribose 1-phosphate (R02147, EC 2.4.2.1). Catalysed by purine-nucleoside phosphorylase: deoD (NCTC10178_00350), deoD3 (NCTC10178_00579).
5-Amino-6-(5'-phospho-D-ribitylamino)uracil <=> 5-Amino-6-(1-D-ribitylamino)uracil. 5-Amino-6-(5'-phospho-D-ribitylamino)uracil + H2O <=> 5-Amino-6-(1-D-ribitylamino)uracil + Orthophosphate (R07280, EC 3.1.3.104). Catalysed by 5-amino-6-(5-phospho-D-ribitylamino)uracil phosphatase: cof (NCTC10178_00081).
Riboflavin <=> FMN. ATP + Riboflavin <=> ADP + FMN (R00549, EC 2.7.1.26). Catalysed by riboflavin kinase / FMN adenylyltransferase: ribF (NCTC10178_00538).
FMN <=> FAD. ATP + FMN <=> Diphosphate + FAD (R00161, EC 2.7.7.2). Catalysed by riboflavin kinase / FMN adenylyltransferase: ribF.
Adenylyl-[sulfur-carrier protein] <=> Thiocarboxy-[sulfur-carrier protein]. [Enzyme]-S-sulfanylcysteine + Adenylyl-[sulfur-carrier protein] + Reduced acceptor <=> AMP + Thiocarboxy-[sulfur-carrier protein] + [Enzyme]-cysteine + Acceptor (R07461, EC 2.8.1.4). Catalysed by tRNA uracil 4-sulfurtransferase: thiI (NCTC10178_00436).
Nicotinate D-ribonucleotide <=> Deamino-NAD+. ATP + Nicotinate D-ribonucleotide <=> Diphosphate + Deamino-NAD+ (R03005, EC 2.7.7.18). Catalysed by nicotinate-nucleotide adenylyltransferase: MCYN0803 (NCTC10178_00227).
Deamino-NAD+ <=> NAD+. ATP + Deamino-NAD+ + Ammonia <=> AMP + Diphosphate + NAD+ (R00189, EC 6.3.1.5). Catalysed by NAD+ synthase: nadE (NCTC10178_00523).
Enzyme N6-(dihydrolipoyl)lysine <=> Enzyme N6-(lipoyl)lysine. Enzyme N6-(dihydrolipoyl)lysine + NAD+ <=> Enzyme N6-(lipoyl)lysine + NADH + H+ (R07618, EC 1.8.1.4). Catalysed by dihydrolipoyl dehydrogenase: pdhD.
Anthraniloyl-CoA <=> 2-Methylquinolin-4-ol. Anthraniloyl-CoA + 2 Malonyl-CoA <=> 2-Methylquinolin-4-ol + 3 CO2 + 3 CoA (R12049, EC 2.3.1.-). Catalysed by acyl carrier protein: acpP (NCTC10178_00614).
Pantetheine 4'-phosphate <=> Dephospho-CoA. ATP + Pantetheine 4'-phosphate <=> Diphosphate + Dephospho-CoA (R03035, EC 2.7.7.3). Catalysed by pantetheine-phosphate adenylyltransferase: coaD (NCTC10178_00504).
Inosine <=> Hypoxanthine. Inosine + Orthophosphate <=> Hypoxanthine + alpha-D-Ribose 1-phosphate (R01863, EC 2.4.2.1). Catalysed by purine-nucleoside phosphorylase: deoD, deoD3.
Thiamin monophosphate <=> Thiamine. Thiamin monophosphate + H2O <=> Thiamine + Orthophosphate (R02135, EC 3.1.3.100). Catalysed by ribosome biogenesis GTPase / thiamine phosphate phosphatase: engC (NCTC10178_00581).
2-trans,6-trans-Farnesal <=> Farnesoic acid. 2-trans,6-trans-Farnesal + NAD+ + H2O <=> Farnesoic acid + NADH + H+ (R08146, EC 1.2.1.3). Catalysed by aldehyde dehydrogenase (NAD+): calB (NCTC10178_00349).
dTMP <=> dTDP. ATP + dTMP <=> ADP + dTDP (R02094, EC 2.7.4.9). Catalysed by dTMP kinase: MCYN0832 (NCTC10178_00413).
Carbamoyl phosphate <=> L-Citrulline. Carbamoyl phosphate + L-Ornithine <=> Orthophosphate + L-Citrulline (R01398, EC 2.1.3.3). Catalysed by ornithine carbamoyltransferase: pyrB (NCTC10178_00266).
3-Aminopropanal <=> beta-Alanine. 3-Aminopropanal + NAD+ + H2O <=> beta-Alanine + NADH + H+ (R00904, EC 1.2.1.3). Catalysed by aldehyde dehydrogenase (NAD+): calB.
AMP <=> ADP. ATP + AMP <=> 2 ADP (R00127, EC 2.7.4.3). Catalysed by adenylate kinase: adk (NCTC10178_00186).
GMP <=> GDP. ATP + GMP <=> ADP + GDP (R00332, EC 2.7.4.8). Catalysed by guanylate kinase: gmk (NCTC10178_00584).
N4-Acetylaminobutanal <=> 4-Acetamidobutanoate. N4-Acetylaminobutanal + NAD+ + H2O <=> 4-Acetamidobutanoate + NADH + H+ (R05050, EC 1.2.1.3). Catalysed by aldehyde dehydrogenase (NAD+): calB.
Dihydrolipoylprotein <=> Lipoylprotein. Dihydrolipoylprotein + NAD+ <=> Lipoylprotein + NADH + H+ (R03815, EC 1.8.1.4). Catalysed by dihydrolipoyl dehydrogenase: pdhD.
1-Acyl-sn-glycerol 3-phosphate <=> Phosphatidate. Phosphatidate + CoA <=> 1-Acyl-sn-glycerol 3-phosphate + Acyl-CoA (R02241, EC 2.3.1.51). Catalysed by 1-acyl-sn-glycerol-3-phosphate acyltransferase: plsC (NCTC10178_00035).
2,5-Dioxopentanoate <=> 2-Oxoglutarate. 2,5-Dioxopentanoate + NADP+ + H2O <=> 2-Oxoglutarate + NADPH + H+ (R00264, EC 1.2.1.3). Catalysed by aldehyde dehydrogenase (NAD+): calB.
Phosphatidate <=> CDP-diacylglycerol. CTP + Phosphatidate <=> Diphosphate + CDP-diacylglycerol (R01799, EC 2.7.7.41). Catalysed by phosphatidate cytidylyltransferase: cdsA (NCTC10178_00042).
D-Ribose 5-phosphate <=> 5-Phospho-alpha-D-ribose 1-diphosphate. ATP + D-Ribose 5-phosphate <=> AMP + 5-Phospho-alpha-D-ribose 1-diphosphate (R01049, EC 2.7.6.1). Catalysed by ribose-phosphate pyrophosphokinase: prsA (NCTC10178_00029).
2-Oxoadipate <=> Glutaryl-CoA. 2-Oxoadipate + CoA + NAD+ <=> Glutaryl-CoA + CO2 + NADH + H+ (R01933, EC 1.2.1.-). Catalysed by dihydrolipoyl dehydrogenase: pdhD.
Octanoic acid <=> [Lipoyl-carrier protein E2]-N6-octanoyl-L-lysine. ATP + Octanoic acid + Lipoyl-carrier protein E2 <=> [Lipoyl-carrier protein E2]-N6-octanoyl-L-lysine + AMP + Diphosphate (R12429, EC 6.3.1.20). Catalysed by lipoate---protein ligase: lplA (NCTC10178_00007).
CoA <=> Acyl-carrier protein. CoA + Apo-[acyl-carrier protein] <=> Adenosine 3',5'-bisphosphate + Acyl-carrier protein (R01625, EC 2.7.8.7). Catalysed by holo-[acyl-carrier protein] synthase: acpS (NCTC10178_00034).
Propanoyl-CoA <=> Propanoyl phosphate. Propanoyl-CoA + Orthophosphate <=> Propanoyl phosphate + CoA (R00921, EC 2.3.1.8). Catalysed by phosphate acetyltransferase: pta_1, pta_2.
Ammonia <=> Carbamoyl phosphate. ATP + Ammonia + HCO3- <=> ADP + Carbamoyl phosphate + H2O (R00150, EC 2.7.2.2). Catalysed by carbamate kinase: arcC (NCTC10178_00267).
Acetaldehyde <=> Acetate. Acetaldehyde + NAD+ + H2O <=> Acetate + NADH + H+ (R00710, EC 1.2.1.3). Catalysed by aldehyde dehydrogenase (NAD+): calB.
Pyruvate <=> Acetyl-CoA. Pyruvate + CoA + NAD+ <=> Acetyl-CoA + CO2 + NADH + H+ (R00209, EC 1.2.1.104). Catalysed by pyruvate dehydrogenase E1 component subunit alpha: pdhA (NCTC10178_00245); pyruvate dehydrogenase E1 component subunit beta: pdhB (NCTC10178_00244); dihydrolipoyl dehydrogenase: pdhD; pyruvate dehydrogenase E2 component (dihydrolipoyllysine-residue acetyltransferase): pdhC_2 (NCTC10178_00242).
Pyruvate <=> (S)-Lactate. (S)-Lactate + NAD+ <=> Pyruvate + NADH + H+ (R00703, EC 1.1.1.27). Catalysed by L-lactate dehydrogenase: ldh (NCTC10178_00305).
Phosphoenolpyruvate <=> Pyruvate. Nucleoside triphosphate + Pyruvate <=> NDP + Phosphoenolpyruvate (R02320, EC 2.7.1.40). Catalysed by pyruvate kinase: pyk.
2-Oxoglutarate <=> Succinyl-CoA. 2-Oxoglutarate + CoA + NAD+ <=> Succinyl-CoA + CO2 + NADH + H+ (R08549, EC 1.2.1.105). Catalysed by dihydrolipoyl dehydrogenase: pdhD.
(S)-Methylmalonate semialdehyde <=> Methylmalonate. (S)-Methylmalonate semialdehyde + NAD+ + H2O <=> Methylmalonate + NADH + H+ (R03869, EC 1.2.1.3). Catalysed by aldehyde dehydrogenase (NAD+): calB.
GDP <=> GTP. GTP + Pyruvate <=> GDP + Phosphoenolpyruvate (R00430, EC 2.7.1.40). Catalysed by pyruvate kinase: pyk.
Guanine <=> GMP. GMP + Diphosphate <=> Guanine + 5-Phospho-alpha-D-ribose 1-diphosphate (R01229, EC 2.4.2.8). Catalysed by hypoxanthine phosphoribosyltransferase: hpt (NCTC10178_00269).
Xanthine <=> Xanthosine 5'-phosphate. Xanthosine 5'-phosphate + Diphosphate <=> Xanthine + 5-Phospho-alpha-D-ribose 1-diphosphate (R02142, EC 2.4.2.8). Catalysed by hypoxanthine phosphoribosyltransferase: hpt.
Xanthosine <=> Xanthine. Xanthosine + Orthophosphate <=> Xanthine + alpha-D-Ribose 1-phosphate (R02297, EC 2.4.2.1). Catalysed by purine-nucleoside phosphorylase: deoD, deoD3.
Deoxyguanosine <=> Guanine. Deoxyguanosine + Orthophosphate <=> Guanine + 2-Deoxy-D-ribose 1-phosphate (R01969, EC 2.4.2.1). Catalysed by purine-nucleoside phosphorylase: deoD, deoD3.
Tetrahydrofolate <=> 10-Formyltetrahydrofolate. L-Methionyl-tRNA + 10-Formyltetrahydrofolate <=> Tetrahydrofolate + N-Formylmethionyl-tRNA (R03940, EC 2.1.2.9). Catalysed by methionyl-tRNA formyltransferase: MCYN0480 (NCTC10178_00068).
Adenosine <=> Adenine. Adenosine + Orthophosphate <=> Adenine + alpha-D-Ribose 1-phosphate (R01561, EC 2.4.2.1). Catalysed by purine-nucleoside phosphorylase: deoD, deoD3.
AMP <=> Adenine. AMP + Diphosphate <=> Adenine + 5-Phospho-alpha-D-ribose 1-diphosphate (R00190, EC 2.4.2.7). Catalysed by adenine phosphoribosyltransferase: apt (NCTC10178_00052).
dATP <=> dADP. dATP + Pyruvate <=> dADP + Phosphoenolpyruvate (R01138, EC 2.7.1.40). Catalysed by pyruvate kinase: pyk.
dADP <=> dAMP. ATP + dAMP <=> ADP + dADP (R01547, EC 2.7.4.3). Catalysed by adenylate kinase: adk.
Deoxyadenosine <=> Adenine. Deoxyadenosine + Orthophosphate <=> Adenine + 2-Deoxy-D-ribose 1-phosphate (R02557, EC 2.4.2.1). Catalysed by purine-nucleoside phosphorylase: deoD, deoD3.
L-Methionine <=> L-Methionine S-oxide. L-Methionine + Thioredoxin disulfide + H2O <=> L-Methionine S-oxide + Thioredoxin (R02025, EC 1.8.4.14). Catalysed by L-methionine (R)-S-oxide reductase: msrC (NCTC10178_00333).
1-(5'-Phosphoribosyl)-5-amino-4-imidazolecarboxamide <=> 5-Amino-4-imidazolecarboxyamide. 1-(5'-Phosphoribosyl)-5-amino-4-imidazolecarboxamide + Diphosphate <=> 5-Amino-4-imidazolecarboxyamide + 5-Phospho-alpha-D-ribose 1-diphosphate (R04378, EC 2.4.2.7). Catalysed by adenine phosphoribosyltransferase: apt.
Hypoxanthine <=> Deoxyinosine. Deoxyinosine + Orthophosphate <=> Hypoxanthine + 2-Deoxy-D-ribose 1-phosphate (R02748, EC 2.4.2.1). Catalysed by purine-nucleoside phosphorylase: deoD, deoD3.
IMP <=> Hypoxanthine. IMP + Diphosphate <=> Hypoxanthine + 5-Phospho-alpha-D-ribose 1-diphosphate (R01132, EC 2.4.2.8). Catalysed by hypoxanthine phosphoribosyltransferase: hpt.
Cytidine <=> Uridine. Cytidine + H2O <=> Uridine + Ammonia (R01878, EC 3.5.4.5). Catalysed by cytidine deaminase: cdd (NCTC10178_00604).
Cytidine <=> Cytosine. Cytidine + Orthophosphate <=> Cytosine + alpha-D-Ribose 1-phosphate (R02296, EC 2.4.2.2). Catalysed by pyrimidine-nucleoside phosphorylase: pdp.
CDP <=> CMP. ATP + CMP <=> ADP + CDP (R00512, EC 2.7.4.25). Catalysed by CMP/dCMP kinase: cmk (NCTC10178_00109).
dUDP <=> dUMP. ATP + dUMP <=> ADP + dUDP (R02098, EC 2.7.4.9). Catalysed by dTMP kinase: MCYN0832.
L-Serine <=> 5,10-Methylenetetrahydromethanopterin. L-Serine + 5,6,7,8-Tetrahydromethanopterin <=> 5,10-Methylenetetrahydromethanopterin + Glycine + H2O (R09099, EC 2.1.2.1). Catalysed by glycine hydroxymethyltransferase: MCYN0465.
alpha-D-Ribose 1-phosphate <=> D-Ribose 5-phosphate (R01057, EC 5.4.2.7). Catalysed by phosphopentomutase: deoB (NCTC10178_00124).
UMP <=> Uracil. UMP + Diphosphate <=> Uracil + 5-Phospho-alpha-D-ribose 1-diphosphate (R00966, EC 2.4.2.9). Catalysed by uracil phosphoribosyltransferase: upp (NCTC10178_00364).
Thiamin diphosphate <=> Thiamin monophosphate. Thiamin diphosphate + H2O <=> Thiamin monophosphate + Orthophosphate (R00615, EC 3.6.1.-). Catalysed by ribosome biogenesis GTPase / thiamine phosphate phosphatase: engC.
Thiamin diphosphate <=> Thiamin triphosphate. Thiamin diphosphate + ADP <=> Thiamin triphosphate + AMP (R11319, EC 2.7.4.3). Catalysed by adenylate kinase: adk.
D-Glucuronolactone <=> D-Glucarate. D-Glucuronolactone + NAD+ + 2 H2O <=> D-Glucarate + NADH + H+ (R02957, EC 1.2.1.3). Catalysed by aldehyde dehydrogenase (NAD+): calB.
Indole-3-acetaldehyde <=> Indole-3-acetate. Indole-3-acetaldehyde + NAD+ + H2O <=> Indole-3-acetate + NADH + H+ (R02678, EC 1.2.1.3). Catalysed by aldehyde dehydrogenase (NAD+): calB.
Nicotinate D-ribonucleotide <=> Nicotinate. Nicotinate D-ribonucleotide + Diphosphate + ADP + Orthophosphate <=> Nicotinate + 5-Phospho-alpha-D-ribose 1-diphosphate + ATP + H2O + H+ (R01724, EC 6.3.4.21). Catalysed by nicotinate phosphoribosyltransferase: NCTC10178_00356.
Nicotinate D-ribonucleoside <=> Nicotinate. Nicotinate D-ribonucleoside + Orthophosphate <=> Nicotinate + alpha-D-Ribose 1-phosphate + H+ (R02295, EC 2.4.2.1). Catalysed by purine-nucleoside phosphorylase: deoD, deoD3.
dGDP <=> dGTP. dGTP + Pyruvate <=> dGDP + Phosphoenolpyruvate (R01858, EC 2.7.1.40). Catalysed by pyruvate kinase: pyk.
dGDP <=> dGMP. ATP + dGMP <=> ADP + dGDP (R02090, EC 2.7.4.8). Catalysed by guanylate kinase: gmk.
dCDP <=> dCMP. ATP + dCMP <=> ADP + dCDP (R01665, EC 2.7.4.25). Catalysed by CMP/dCMP kinase: cmk.
L-Citrulline <=> L-Arginine. L-Arginine + H2O <=> L-Citrulline + Ammonia (R00552, EC 3.5.3.6). Catalysed by arginine deiminase: arcA (NCTC10178_00265).
Thymine <=> Thymidine. Thymidine + Orthophosphate <=> Thymine + 2-Deoxy-D-ribose 1-phosphate (R01570, EC 2.4.2.2). Catalysed by pyrimidine-nucleoside phosphorylase: pdp.
Thymidine <=> dTMP. ATP + Thymidine <=> ADP + dTMP (R01567, EC 2.7.1.21). Catalysed by thymidine kinase: tdk (NCTC10178_00568).
Propanoate <=> Propanoyl phosphate. ATP + Propanoate <=> ADP + Propanoyl phosphate (R01353, EC 2.7.2.1). Catalysed by acetate kinase: MCYN0802, ackA.
4-Aminobutyraldehyde <=> 4-Aminobutanoate. 4-Aminobutyraldehyde + NADP+ + H2O <=> 4-Aminobutanoate + NADPH + H+ (R01986, EC 1.2.1.3). Catalysed by aldehyde dehydrogenase (NAD+): calB.
4-Aminobutyraldehyde <=> 4-Aminobutanoate. 4-Aminobutyraldehyde + NAD+ + H2O <=> 4-Aminobutanoate + NADH + H+ (R02549, EC 1.2.1.3). Catalysed by aldehyde dehydrogenase (NAD+): calB.
3'-Phosphoadenylyl sulfate <=> Adenylyl sulfate. 3'-Phosphoadenylyl sulfate + H2O <=> Adenylyl sulfate + Orthophosphate (R00508, EC 3.1.3.7). Catalysed by bifunctional oligoribonuclease and PAP phosphatase NrnA: nrnA_1 (NCTC10178_00121), nrnA_2 (NCTC10178_00122).
sn-Glycerol 3-phosphate <=> Glycerone phosphate. sn-Glycerol 3-phosphate + NAD+ <=> Glycerone phosphate + NADH + H+ (R00842, EC 1.1.1.94). Catalysed by glycerol-3-phosphate dehydrogenase (NAD(P)+): gpsA (NCTC10178_00073).
sn-Glycerol 3-phosphate <=> Glycerone phosphate. sn-Glycerol 3-phosphate + NADP+ <=> Glycerone phosphate + NADPH + H+ (R00844, EC 1.1.1.94). Catalysed by glycerol-3-phosphate dehydrogenase (NAD(P)+): gpsA.
sn-Glycerol 3-phosphate <=> 1-Acyl-sn-glycerol 3-phosphate. Acyl phosphate + sn-Glycerol 3-phosphate <=> 1-Acyl-sn-glycerol 3-phosphate + Orthophosphate (R12241, EC 2.3.1.275). Catalysed by acyl phosphate:glycerol-3-phosphate acyltransferase: plsY (NCTC10178_00355).
CDP-diacylglycerol <=> Phosphatidylglycerophosphate. CDP-diacylglycerol + sn-Glycerol 3-phosphate <=> CMP + Phosphatidylglycerophosphate (R01801, EC 2.7.8.5). Catalysed by CDP-diacylglycerol---glycerol-3-phosphate 3-phosphatidyltransferase: pgsA (NCTC10178_00105).
Cardiolipin <=> Phosphatidylglycerol. 2 Phosphatidylglycerol <=> Cardiolipin + Glycerol (R07390, EC 2.7.8.-). Catalysed by cardiolipin synthase A/B: cls (NCTC10178_00308).
Cys-Gly <=> Glycine + L-Cysteine. Cys-Gly + H2O <=> L-Cysteine + Glycine (R00899, EC 3.4.11.1). Catalysed by leucyl aminopeptidase: pepA_1 (NCTC10178_00483), pepA_2 (NCTC10178_00569).
R-S-Cysteinylglycine <=> S-Substituted L-cysteine. R-S-Cysteinylglycine + H2O <=> S-Substituted L-cysteine + Glycine (R04951, EC 3.4.11.1). Catalysed by leucyl aminopeptidase: pepA_1, pepA_2.
Peptide <=> L-Proline. Peptide + H2O <=> L-Proline + Peptide (R00135, EC 3.4.11.5). Catalysed by proline iminopeptidase: pip (NCTC10178_00438).
L-Asparagine <=> L-Aspartate. ATP + L-Aspartate + Ammonia <=> AMP + Diphosphate + L-Asparagine (R00483, EC 6.3.1.1). Catalysed by aspartate--ammonia ligase: asnA (NCTC10178_00004).
Imidazole-4-acetaldehyde <=> Imidazole-4-acetate. Imidazole-4-acetaldehyde + NAD+ + H2O <=> Imidazole-4-acetate + NADH + H+ (R04065, EC 1.2.1.3). Catalysed by aldehyde dehydrogenase (NAD+): calB.
Nicotinamide-beta-riboside <=> Nicotinamide. Nicotinamide-beta-riboside + Orthophosphate <=> Nicotinamide + alpha-D-Ribose 1-phosphate (R02294, EC 2.4.2.1). Catalysed by purine-nucleoside phosphorylase: deoD, deoD3.
Nicotinamide D-ribonucleotide <=> NAD+. ATP + Nicotinamide D-ribonucleotide <=> Diphosphate + NAD+ (R00137, EC 2.7.7.18). Catalysed by nicotinate-nucleotide adenylyltransferase: MCYN0803.
Deoxycytidine <=> Deoxyuridine. Deoxycytidine + H2O <=> Deoxyuridine + Ammonia (R02485, EC 3.5.4.5). Catalysed by cytidine deaminase: cdd.
Deoxyuridine <=> dUMP. ATP + Deoxyuridine <=> ADP + dUMP (R02099, EC 2.7.1.21). Catalysed by thymidine kinase: tdk.
Deoxyuridine <=> Uracil. Deoxyuridine + Orthophosphate <=> Uracil + 2-Deoxy-D-ribose 1-phosphate (R02484, EC 2.4.2.2, 2.4.2.1). Catalysed by pyrimidine-nucleoside phosphorylase: pdp; purine-nucleoside phosphorylase: deoD, deoD3.
2-Deoxy-D-ribose 1-phosphate <=> 2-Deoxy-D-ribose 5-phosphate (R02749, EC 5.4.2.7). Catalysed by phosphopentomutase: deoB.
2-Deoxy-D-ribose 5-phosphate <=> D-Glyceraldehyde 3-phosphate. 2-Deoxy-D-ribose 5-phosphate <=> D-Glyceraldehyde 3-phosphate + Acetaldehyde (R01066, EC 4.1.2.4). Catalysed by deoxyribose-phosphate aldolase: deoC (NCTC10178_00352).
3-Mercaptolactate <=> Mercaptopyruvate. 3-Mercaptolactate + NAD+ <=> Mercaptopyruvate + NADH + H+ (R03104, EC 1.1.1.27). Catalysed by L-lactate dehydrogenase: ldh.
4-Trimethylammoniobutanal <=> 4-Trimethylammoniobutanoate. 4-Trimethylammoniobutanal + NAD+ + H2O <=> 4-Trimethylammoniobutanoate + NADH + H+ (R03283, EC 1.2.1.3). Catalysed by aldehyde dehydrogenase (NAD+): calB.
2',3'-Cyclic AMP <=> 3'-AMP. 2',3'-Cyclic AMP + H2O <=> 3'-AMP (R03537, EC 3.1.4.16). Catalysed by 2',3'-cyclic-nucleotide 2'-phosphodiesterase: ymdB (NCTC10178_00463).
2',3'-Cyclic UMP <=> 3'-UMP. 2',3'-Cyclic UMP + H2O <=> 3'-UMP (R03538, EC 3.1.4.16). Catalysed by 2',3'-cyclic-nucleotide 2'-phosphodiesterase: ymdB.
Carbamate <=> Carbamoyl phosphate. ATP + Carbamate <=> ADP + Carbamoyl phosphate (R01395, EC 2.7.2.2). Catalysed by carbamate kinase: arcC.
D-Allose 6-phosphate <=> D-Allulose 6-phosphate (R09030, EC 5.3.1.6). Catalysed by ribose 5-phosphate isomerase B: rpiB.
L-Selenocysteine <=> L-Alanine + Hydrogen selenide. L-Selenocysteine + Reduced acceptor <=> Hydrogen selenide + L-Alanine + Acceptor (R03599, EC 4.4.1.16). Catalysed by cysteine desulfurase / selenocysteine lyase: sufS (NCTC10178_00230).
Glutaminyl-tRNA <=> L-Glutamyl-tRNA(Gln). Glutaminyl-tRNA + L-Glutamate + Orthophosphate + ADP <=> L-Glutamyl-tRNA(Gln) + L-Glutamine + ATP + H2O (R03905, EC 6.3.5.7). Catalysed by aspartyl-tRNA(Asn)/glutamyl-tRNA(Gln) amidotransferase subunit A: gatA (NCTC10178_00040); aspartyl-tRNA(Asn)/glutamyl-tRNA(Gln) amidotransferase subunit B: gatB (NCTC10178_00041); aspartyl-tRNA(Asn)/glutamyl-tRNA(Gln) amidotransferase subunit C: gatC (NCTC10178_00039).
L-Glutamyl-tRNA(Gln) <=> L-Glutamate. ATP + L-Glutamate + tRNA(Gln) <=> AMP + Diphosphate + L-Glutamyl-tRNA(Gln) (R03651, EC 6.1.1.24). Catalysed by nondiscriminating glutamyl-tRNA synthetase: gltX.
2',3'-Cyclic CMP <=> 3'-CMP. 2',3'-Cyclic CMP + H2O <=> 3'-CMP (R03929, EC 3.1.4.16). Catalysed by 2',3'-cyclic-nucleotide 2'-phosphodiesterase: ymdB.
5-Hydroxyindoleacetaldehyde <=> 5-Hydroxyindoleacetate. 5-Hydroxyindoleacetaldehyde + NAD+ + H2O <=> 5-Hydroxyindoleacetate + H+ + NADH (R04903, EC 1.2.1.3). Catalysed by aldehyde dehydrogenase (NAD+): calB.
L-Selenomethionine <=> Selenomethionyl-tRNA(Met). ATP + L-Selenomethionine + tRNA(Met) <=> AMP + Diphosphate + Selenomethionyl-tRNA(Met) (R04773, EC 6.1.1.10). Catalysed by methionyl-tRNA synthetase: metG (NCTC10178_00588).
2',3'-Cyclic GMP <=> Guanosine 3'-phosphate. 2',3'-Cyclic GMP + H2O <=> Guanosine 3'-phosphate (R05135, EC 3.1.4.16). Catalysed by 2',3'-cyclic-nucleotide 2'-phosphodiesterase: ymdB.
trans-3-Chloroacrylic acid <=> trans-3-Chloroallyl aldehyde. trans-3-Chloroallyl aldehyde + H2O <=> trans-3-Chloroacrylic acid + 2 H+ (R05237, EC 1.2.1.3). Catalysed by aldehyde dehydrogenase (NAD+): calB.
cis-3-Chloroacrylic acid <=> cis-3-Chloroallyl aldehyde. cis-3-Chloroallyl aldehyde + H2O <=> cis-3-Chloroacrylic acid + 2 H+ (R05238, EC 1.2.1.3). Catalysed by aldehyde dehydrogenase (NAD+): calB.
Chloroacetic acid <=> Chloroacetaldehyde. Chloroacetaldehyde + NAD+ + H2O <=> Chloroacetic acid + NADH + H+ (R05286, EC 1.2.1.3). Catalysed by aldehyde dehydrogenase (NAD+): calB.
(R)-Lipoate <=> Lipoyl-AMP. ATP + (R)-Lipoate <=> Diphosphate + Lipoyl-AMP (R07770, EC 6.3.1.20). Catalysed by lipoate---protein ligase: lplA.
(R)-Lipoate <=> Enzyme N6-(lipoyl)lysine. ATP + (R)-Lipoate + [Lipoyl-carrier protein]-L-lysine <=> Protein N6-(lipoyl)lysine + AMP + Diphosphate (R11143, EC 6.3.1.20). Catalysed by lipoate---protein ligase: lplA.
Acyl-[acyl-carrier protein] <=> Acyl phosphate. Acyl-[acyl-carrier protein] + Orthophosphate <=> Acyl phosphate + Acyl-carrier protein (R12240, EC 2.3.1.274). Catalysed by phosphate acyltransferase: plsX (NCTC10178_00117).
(R)-Lipoate <=> Lipoylprotein. ATP + (R)-Lipoate + Glycine cleavage system H <=> Lipoylprotein + AMP + Diphosphate (R12433, EC 6.3.1.20). Catalysed by lipoate---protein ligase: lplA.
Dihydrolipoate <=> Dihydrolipoyl-AMP. ATP + Dihydrolipoate <=> Dihydrolipoyl-AMP + Diphosphate (R12434). Catalysed by lipoate---protein ligase: lplA.

## Other genes on the map
NCTC10178_00094: F0F1 ATP synthase subunit A [K02108]
atpF (NCTC10178_00096): F-type H+-transporting ATPase subunit b [K02109]
atpE (NCTC10178_00095): F-type H+-transporting ATPase subunit c [K02110]
atpA_1 (NCTC10178_00061): F-type H+/Na+-transporting ATPase subunit alpha [K02111; EC 7.1.2.2, 7.2.2.1]
atpA_2 (NCTC10178_00098): F-type H+/Na+-transporting ATPase subunit alpha [K02111; EC 7.1.2.2, 7.2.2.1]
atpD-2 (NCTC10178_00062): F-type H+/Na+-transporting ATPase subunit beta [K02112; EC 7.1.2.2, 7.2.2.1]
atpD (NCTC10178_00100): F-type H+/Na+-transporting ATPase subunit beta [K02112; EC 7.1.2.2, 7.2.2.1]
atpH (NCTC10178_00097): F-type H+-transporting ATPase subunit delta [K02113]
atpC (NCTC10178_00101): F-type H+-transporting ATPase subunit epsilon [K02114]
atpG (NCTC10178_00099): F-type H+-transporting ATPase subunit gamma [K02115]

## Modules complete in this genome
Glycolysis, core module involving three-carbon compounds (M00002)
PRPP biosynthesis, ribose-5P => PRPP (M00005)
F-type ATPase, prokaryotes and chloroplasts (M00157)
Phosphate acetyltransferase-acetate kinase pathway, acetyl-CoA => acetate (M00579)
Pyruvate oxidation, pyruvate => acetyl-CoA (M00307)
